Core_model_1_0_0_alpha (Subasree514/Flux_Simulations): aspartatedegradationII, glutamatedegradationII, TCAcyclevariationIV
Organism: an organism or community that the file does not name
4 reactions.

1. ASPAMINOTRANS-RXN:Aspartate aminotransferase, EC 2.6.1.1
   2-KETOGLUTARATE + L-ASPARTATE <-> L-Glutamate + OXALACETIC_ACID  (cytoplasm)

2. ASPAMINOTRANS-RXN:Aspartate aminotransferase, EC 2.6.1.1
   L-ASPARTATE + 2-KETOGLUTARATE <-> L-Glutamate + OXALACETIC_ACID  (mitochondrion)

3. ASPAMINOTRANS-RXN:Aspartate aminotransferase, EC 2.6.1.1
   L-ASPARTATE + 2-KETOGLUTARATE <-> OXALACETIC_ACID + L-Glutamate  (plastid)

4. ASPAMINOTRANS-RXN:Aspartate aminotransferase, EC 2.6.1.1
   L-ASPARTATE + 2-KETOGLUTARATE <-> OXALACETIC_ACID + L-Glutamate  (peroxisome)